Purine metabolism in Maricaulis maris MCS10
Subsystem of KBase model GCF_000014745.1, a genome-scale metabolic model of Maricaulis maris MCS10. It holds 41 reactions and 35 genes.
The model file names no subsystems; reactions are grouped by the subsystem or pathway that their identifiers have in BiGG, VMH, KEGG or MetaCyc, so a group may be only a fragment of its pathway.

1. IMP:diphosphate phospho-D-ribosyltransferase, EC 2.4.2.8
   PRPP + HYXN => PPi + H+ + IMP  (cytosol)
   Genes: MMAR10_RS04075

2. IMP:L-aspartate ligase (GDP-forming), EC 6.3.4.4
   GTP + L-Aspartate + IMP => Phosphate + GDP + 2 H+ + Adenylosuccinate  (cytosol)
   Genes: MMAR10_RS02900

3. N6-(1,2-dicarboxyethyl)AMP AMP-lyase (fumarate-forming), EC 4.3.2.2
   Adenylosuccinate <=> AMP + Fumarate  (cytosol)
   Genes: MMAR10_RS05380

4. 1-(5'-Phosphoribosyl)-5-amino-4-(N-succinocarboxamide)-imidazole AMP-lyase, EC 4.3.2.2
   SAICAR <=> H+ + Fumarate + AICAR  (cytosol)
   Genes: MMAR10_RS05380

5. 10-Formyltetrahydrofolate:5'-phosphoribosyl-5-amino-4-imidazolecarboxamide formyltransferase, EC 2.1.2.3
   10-Formyltetrahydrofolate + AICAR <=> Tetrahydrofolate + FAICAR  (cytosol)
   Genes: MMAR10_RS15085

6. 10-Formyltetrahydrofolate:5'-phosphoribosylglycinamide formyltransferase, EC 2.1.2.2
   10-Formyltetrahydrofolate + GAR <=> H+ + Tetrahydrofolate + N-Formyl-GAR  (cytosol)
   Genes: MMAR10_RS06480

7. 5'-Phosphoribosylformylglycinamide:L-glutamine amido-ligase (ADP-forming), EC 6.3.5.3
   H2O + ATP + L-Glutamine + N-Formyl-GAR => ADP + Phosphate + L-Glutamate + H+ + 5'-Phosphoribosylformylglycinamidine  (cytosol)
   Genes: MMAR10_RS05345 and MMAR10_RS05350 and MMAR10_RS05330

8. 2-(Formamido)-N1-(5-phosphoribosyl)acetamidine cyclo-ligase (ADP-forming), EC 6.3.3.1
   ATP + 5'-Phosphoribosylformylglycinamidine <=> ADP + Phosphate + H+ + AIR  (cytosol)
   Genes: MMAR10_RS06485

9. IMP 1,2-hydrolase (decyclizing), EC 2.1.2.3, 3.5.4.10
   H2O + IMP <=> FAICAR  (cytosol)
   Genes: MMAR10_RS15085

10. IMP:NAD+ oxidoreductase, EC 1.1.1.205
   H2O + NAD + IMP <=> NADH + H+ + XMP  (cytosol)
   Genes: MMAR10_RS06120 and MMAR10_RS05640

11. Xanthosine-5'-phosphate:L-glutamine amido-ligase (AMP-forming), EC 6.3.5.2
   H2O + ATP + L-Glutamine + XMP => PPi + AMP + L-Glutamate + 3 H+ + GMP  (cytosol)
   Genes: MMAR10_RS06170

12. ATP:GMP phosphotransferase, EC 2.7.4.8
   ATP + H+ + GMP <=> ADP + GDP  (cytosol)
   Genes: MMAR10_RS06350

13. guanosine-3',5'-bis(diphosphate) 3'-diphosphohydrolase, EC 3.1.7.2
   H2O + Guanosine 3',5'-bis(diphosphate) => PPi + GDP  (cytosol)
   Genes: MMAR10_RS08170

14. ATP:AMP phosphotransferase, EC 2.7.4.3
   ATP + AMP + H+ <=> 2 ADP  (cytosol)
   Genes: MMAR10_RS09190

15. AMP phosphoribohydrolase, EC 3.2.2.4
   H2O + AMP <=> ribose-5-phosphate + Adenine  (cytosol)
   Genes: MMAR10_RS02100

16. AMP:diphosphate phospho-D-ribosyltransferase, EC 2.4.2.7, 2.4.2.8
   PRPP + Adenine => PPi + AMP + H+  (cytosol)
   Genes: MMAR10_RS03860

17. 1-(5-Phospho-D-ribosyl)-5-amino-4-imidazolecarboxylate carboxy-lyase, EC 4.1.1.21
   H+ + 5'-Phosphoribosyl-4-carboxy-5-aminoimidazole => CO2 + AIR  (cytosol)
   Genes: (MMAR10_RS13255 and MMAR10_RS13250) or MMAR10_RS13250 or MMAR10_RS13255

18. 2'-Deoxyguanosine 5'-triphosphate:oxydized-thioredoxin 2'-oxidoreductase, EC 1.17.4.2
   GTP + trdrd => H2O + dGTP + trdox  (cytosol)
   Genes: MMAR10_RS01570

19. ATP:dGDP phosphotransferase, EC 2.7.4.6
   ATP + dGDP <=> ADP + dGTP  (cytosol)
   Genes: MMAR10_RS06420

20. rxn04457
   5-Hydroxy-2-oxo-4-ureido-2,5-dihydro-1H-imidazole-5-carboxylate => CO2 + (R)-Allantoin  (cytosol)

21. 5-phosphoribosylamine:diphosphate phospho-alpha-D-ribosyltransferase (glutamate-amidating), EC 2.4.2.14
   H2O + L-Glutamine + PRPP => PPi + L-Glutamate + H+ + 5-Phosphoribosylamine  (cytosol)
   Genes: MMAR10_RS06275

22. 5-Phospho-D-ribosylamine:glycine ligase (ADP-forming), EC 6.3.4.13
   ATP + Glycine + 5-Phosphoribosylamine => ADP + Phosphate + H+ + GAR  (cytosol)
   Genes: MMAR10_RS03255

23. ATP:GDP phosphotransferase, EC 2.7.4.6
   ATP + GDP <=> ADP + GTP  (cytosol)
   Genes: MMAR10_RS06420

24. ATP:(d)GMP phosphotransferase, EC 2.7.4.12, 2.7.4.8
   ATP + H+ + dGMP <=> ADP + dGDP  (cytosol)
   Genes: MMAR10_RS06350

25. GMP:diphosphate 5-phospho-alpha-D-ribosyltransferase, EC 2.4.2.22, 2.4.2.7, 2.4.2.8
   PRPP + Guanine => PPi + H+ + GMP  (cytosol)
   Genes: MMAR10_RS04075

26. 1-(5-Phosphoribosyl)-5-amino-4-carboxyimidazole:L-aspartate ligase (ADP-forming), EC 6.3.2.6
   ATP + L-Aspartate + 5'-Phosphoribosyl-4-carboxy-5-aminoimidazole => ADP + Phosphate + H+ + SAICAR  (cytosol)
   Genes: MMAR10_RS05360

27. XMP:pyrophosphate phosphoribosyltransferase, EC 2.4.2.22, 2.4.2.8
   PRPP + XAN => PPi + H+ + XMP  (cytosol)
   Genes: MMAR10_RS04075

28. ATP:IDP phosphotransferase, EC 2.7.4.6
   ATP + IDP <=> ADP + ITP  (cytosol)
   Genes: MMAR10_RS06420

29. ADPribose ribophosphohydrolase, EC 3.6.1.-, 3.6.1.13, 3.6.1.21
   H2O + ADPribose => AMP + 2 H+ + ribose-5-phosphate  (cytosol)
   Genes: MMAR10_RS05535

30. 2'-Deoxyadenosine 5'-diphosphate:oxidized-thioredoxin 2'-oxidoreductase, EC 1.17.4.1
   ADP + trdrd => H2O + dADP + trdox  (cytosol)
   Genes: MMAR10_RS02065 or MMAR10_RS02055

31. ATP:dAMP phosphotransferase, EC 2.7.4.11, 2.7.4.3
   ATP + H+ + dAMP <=> ADP + dADP  (cytosol)
   Genes: MMAR10_RS09190

32. ATP:dADP phosphotransferase, EC 2.7.4.6
   ATP + dADP <=> ADP + dATP  (cytosol)
   Genes: MMAR10_RS06420

33. ATP:sulfate adenylyltransferase, EC 2.7.7.4
   ATP + Sulfate <=> PPi + APS  (cytosol)
   Genes: MMAR10_RS12690 or MMAR10_RS12685

34. ATP:adenylylsulfate 3'-phosphotransferase, EC 2.7.1.25
   ATP + APS <=> ADP + 3-phosphoadenylylsulfate + H+  (cytosol)
   Genes: MMAR10_RS12685

35. ATP:GTP 3'-diphosphotransferase, EC 2.7.6.5
   ATP + GTP <=> AMP + 2 H+ + Guanosine 5'-triphosphate,3'-diphosphate  (cytosol)
   Genes: MMAR10_RS08170

36. ATP diphosphate-lyase (cyclizing; 3',5'-cyclic-AMP-forming), EC 4.6.1.1
   ATP => PPi + H+ + cAMP  (cytosol)
   Genes: (MMAR10_RS01715 and MMAR10_RS01700 and MMAR10_RS15930 and MMAR10_RS16150) or (MMAR10_RS01715 and MMAR10_RS01700 and MMAR10_RS15930 and MMAR10_RS16150)

37. 2'-Deoxyguanosine 5'-diphosphate:oxidized-thioredoxin 2'-oxidoreductase, EC 1.17.4.1
   GDP + trdrd => H2O + dGDP + trdox  (cytosol)
   Genes: MMAR10_RS02065 or MMAR10_RS02055

38. Deoxyadenosine aminohydrolase, EC 3.5.4.4
   H2O + H+ + Deoxyadenosine => NH3 + Deoxyinosine  (cytosol)
   Genes: MMAR10_RS06440 and MMAR10_RS06430

39. Adenosine aminohydrolase, EC 3.5.4.4
   H2O + H+ + Adenosine => NH3 + Inosine  (cytosol)
   Genes: MMAR10_RS06430 and MMAR10_RS06440

40. 2'-Deoxyadenosine 5'-triphosphate:oxydized-thioredoxin 2'-oxidoreductase, EC 1.17.4.2
   ATP + trdrd => H2O + dATP + trdox  (cytosol)
   Genes: MMAR10_RS01570

41. ATP:adenosine 5'-phosphotransferase, EC 2.7.1.20, 2.7.1.74
   ATP + Adenosine => ADP + AMP + H+  (cytosol)